One subsystem of AGORA2 Escherichia coli EC4421, a genome-scale metabolic model of Escherichia coli EC4421, version 2.01: 3 reactions and 2 genes.

1. 3-oxoadipyl-CoA thiolase, EC 2.3.1.174
   CoA + 3-Oxoadipyl-CoA → Acetyl-CoA + Succinyl-CoA  (cytosol)

2. 1,2-dihydrodihydroxybenzoate dehydrogenase, EC 1.3.1.25
   cis-1,2-dihydroxycyclohexa-3,5-diene-1-carboxylate + NAD+ → Catechol + CO2 + H+ + NADH  (cytosol)
   Genes: WP_000347633.1

3. benzoylformate carboxy-lyase
   Benzoylformate + H+ ⇌ Benzaldehyde + CO2  (cytosol)
   Genes: ECEC4421_RS13795

Subsystem: Benzoate degradation